One subsystem of filtered-Reactions.tbl (DriesClose/Validation-PaRMMoSaHN), a genome-scale metabolic model of an organism or community that the file does not name: 5 reactions and 6 genes.

reaction | equation | compartment | EC | gene rule | PMID
meso-2,6-diaminoheptanedioate carboxy-lyase (L-lysine-forming) | H+ + meso-2,6-Diaminopimelate -> CO2 + L-Lysine | cytosol | 4.1.1.20 | BCPNCO_03280 | -
L-Aspartate-4-semialdehyde:NADP+ oxidoreductase (phosphorylating) | Phosphate + NADP + L-Aspartate4-semialdehyde <-> H+ + NADPH + 4-Phospho-L-aspartate | cytosol | 1.2.1.11 | BCPNCO_00135 or BCPNCO_03090 | -
L-Aspartate-4-semialdehyde hydro-lyase (adding pyruvate and cyclizing) | Pyruvate + L-Aspartate4-semialdehyde -> H2O + H+ + (2S,4S)-4-Hydroxy-2,3,4,5-tetrahydrodipicolinate | cytosol | 4.3.3.7, 4.2.1.52 | BCPNCO_12175 or BCPNCO_18405 | -
2,3,4,5-Tetrahydrodipicolinate:NAD+ oxidoreductase | H+ + NADH + (2S,4S)-4-Hydroxy-2,3,4,5-tetrahydrodipicolinate -> H2O + NAD + tetrahydrodipicolinate | cytosol | 1.17.1.8, 1.3.1.26 | BCPNCO_12180 | -
2,3,4,5-Tetrahydrodipicolinate:NADP+ oxidoreductase | H+ + NADPH + (2S,4S)-4-Hydroxy-2,3,4,5-tetrahydrodipicolinate -> H2O + NADP + tetrahydrodipicolinate | cytosol | 1.17.1.8, 1.3.1.26 | BCPNCO_12180 | -

Subsystem: L-lysine biosynthesis III